Organism: Bos taurus
Category: Metabolic

Description:
A triglyceride (TG, triacylglycerol, TAG, or triacylglyceride) is an ester derived from glycerol and three fatty acids. Triglycerides are the main constituents of body fat in humans and other animals, as well as vegetable fat. They are also present in the blood to enable the bidirectional transference of adipose fat and blood glucose from the liver, and are a major component of human skin oils (Wikipedia). De novo biosynthesis of triglycerides is also known as the phosphatidic acid pathway, and it is mainly associated with the liver and adipose tissue. All membrane-localized enzymes are coloured dark green in the image. First, dihydroxyacetone phosphate (or glycerone phosphate) from glycolysis is used by the cytosolic enzyme glycerol-3-phosphate dehydrogenase [NAD(+)] to synthesize sn-glycerol 3-phosphate. Second, the mitochondrial outer membrane enzyme glycerol-3-phosphate acyltransferase esterifies an acyl-group to the sn-1 position of sn-glycerol 3-phosphate to form 1-acyl-sn-glycerol 3-phosphate (lysophosphatidic acid or LPA). The next three steps are localized to the endoplasmic reticulum membrane. The enzyme 1-acyl-sn-glycerol-3-phosphate acyltransferase converts LPA into phosphatidic acid (1,2-diacyl-sn-glycerol 3-phosphate) by esterifying an acyl-group to the sn-2 position of the glycerol backbone. Next, magnesium-dependent phosphatidate phosphatase catalyzes the conversion of phosphatidic acid into diacylglycerol. Last, the enzyme diacylglycerol O-acyltransferase synthesizes triacylglycerol from diacylglycerol and a fatty acyl-CoA.

Steps:
1. NADH + Dihydroxyacetone phosphate + Hydrogen Ion => NAD + Glycerol 3-phosphate; enzyme: Glycerol-3-phosphate dehydrogenase [NAD(+)], cytoplasmic (GPD1)
2. Decanoyl-CoA + Glycerol 3-phosphate => Coenzyme A + LPA(10:0/0:0); enzyme: Dihydroxyacetone phosphate acyltransferase (GNPAT)
3. Transport: LPA(10:0/0:0) [Mitochondrial Outer Membrane] => LPA(10:0/0:0) [Endoplasmic Reticulum Membrane]
4. Heptadecanoyl-CoA + LPA(10:0/0:0) => Coenzyme A + PA(10:0/17:0); enzyme: 1-acyl-sn-glycerol-3-phosphate acyltransferase alpha (AGPAT1)
5. PA(10:0/17:0) + Water => DG(10:0/17:0/0:0) + Phosphate; enzyme: Lipin 1 (LPIN1)
6. DG(10:0/17:0/0:0) + Isotetradecanoyl-CoA => Coenzyme A + TG(10:0/17:0/i-14:0); enzyme: Diacylglycerol O-acyltransferase 1 (DGAT1)

Linked pathways:
Glycolysis via Dihydroxyacetone phosphate

Proteins:
Glycerol-3-phosphate dehydrogenase [NAD(+)], cytoplasmic (GPD1, Q5EA88); Dihydroxyacetone phosphate acyltransferase (GNPAT, A4IF87); Lipin 1 (LPIN1, E1BPE8); Diacylglycerol O-acyltransferase 1 (DGAT1, Q8MK44); 1-acyl-sn-glycerol-3-phosphate acyltransferase alpha (AGPAT1, Q95JH2)

Metabolites:
Coenzyme A; DG(10:0/17:0/0:0); Decanoyl-CoA; Dihydroxyacetone phosphate; Glycerol 3-phosphate; Heptadecanoyl-CoA; Hydrogen Ion; Isotetradecanoyl-CoA; LPA(10:0/0:0); NAD; NADH; PA(10:0/17:0); Phosphate; TG(10:0/17:0/i-14:0); Water

Pathway: De Novo Triacylglycerol Biosynthesis TG(10:0/17:0/i-14:0) (SMP0108650, PW109692)